Biosynthesis of siderophore group nonribosomal peptides in Microbacterium testaceum (strain StLB037)
Subsystem of Path2Models BMID000000141748, a genome-scale metabolic model of Microbacterium testaceum (strain StLB037). It holds 1 reaction and 1 gene.
The model assigns no subsystems; reactions are grouped by the KEGG pathway of their KEGG reaction, so a group may be only a fragment of its pathway. Arrows are two-way because the pipeline did not curate directions.

1. chorismate hydroxymutase, EC 5.4.4.2, 5.4.99.6
   chorismate(2-) <=> isochorismate(2-)  (intracellular)
   Genes: MTES_2351
   KEGG R01717